490.6 (emmamglass/Bacterial_Pathogens_GENRE_Database): Reactions with no subsystem
Organism: Neisseria sicca
125 reactions and 147 genes.
Identifiers like tjr:TherJR_1765 are KEGG genes, often of other species, which seem to stand in for this genome's matching genes.

- 2 GTP <=> 2 PPi + cdiGMP + 2 H+ in the cytosol. Pled (EC 2.7.7.65), encoded by tjr:TherJR_1765 or chit:FW415_19480 or byl:A4V09_07895 or ccro:CMC5_062170 or ctm:Cabther_A2208.
- N-Acetylmuramoyl-Ala + H2O <=> N-Acetyl-D-muramoate + L-Alanine in the cytosol. N-Acetylmuramoyl-Ala amidohydrolase (EC 3.5.1.28), encoded by roc:HF520_02550 or ctae:BGI42_10525 or nsi:A6J88_05380 or non:NOS3756_29020 or alh:G6N82_12095 or top:TOPB45_0428.
- 0.4928 L-Glutamate + 0.7723 Glycine + 0.5051 L-Alanine + 0.6114 L-Lysine + 0.2801 L-Aspartate + 0.3653 L-Arginine + 0.4928 L-Glutamine + 0.4091 L-Serine + 0.2145 L-Methionine + 0.1028 L-Tryptophan + 0.3329 L-Phenylalanine + 0.2097 L-Tyrosine + 0.1073 L-Cysteine + 0.6555 L-Leucine + 0.1546 L-Histidine + 0.3041 L-Proline + 0.2801 L-Asparagine + 0.5807 L-Valine + 0.3526 L-Threonine + 0.5107 L-Isoleucine <=> Protein in the cytosol. Protein synthesis (B. subtilis), no gene assigned.
- Protein + L-Leucyl-tRNA <=> L-Leucyl-protein + tRNA in the cytosol. L-Leucyl-tRNA:protein leucyltransferase (EC 2.3.2.6), encoded by nsi:A6J88_02435.
- N6,N6,N6-Trimethyl-L-lysine + Protein <=> Protein N6,N6,N6-trimethyl-L-lysine + H2O in the cytosol. Ubiquitin Thiolesterase Otubain-Like Protein (EC 3.4.-.-), no gene assigned.
- 1.527 L-Glutamate + 0.044 Glycine + 1.153 L-Alanine + 5.7e-05 L-Lysine + 0.414 L-Aspartate + 0.096 L-Arginine + 0.612 L-Serine + 0.123 L-Methionine + 0.004 L-Tryptophan + 0.313 L-Phenylalanine + 0.244 L-Tyrosine + 1.509 L-Leucine + 0.091 L-Histidine + 0.762 L-Proline + 0.249 L-Valine + 0.175 L-Threonine + 0.464 L-Isoleucine + 0.031 L-Cystine <=> Protein in the cytosol. Protein Synthesis C, no gene assigned.
- Protein <=> L-Glutamyl-tRNA-Glu in the cytosol. rxn05787, no gene assigned.
- 33 ATP + 26 L-Glutamate + 12 tRNA-Glu <=> 22 PPi + 43 AMP + 39 H+ + 6 L-Glutamyl-tRNA-Glu in the cytosol. L Glutamate Trna Glu Ligase Amp Forming, no gene assigned.
- 0.5 L-Alanine + 0.25 L-Arginine + 0.5 L-Asparagine + 0.5 L-Aspartate + 0.05 L-Cysteine + 0.25 L-Glutamine + 0.5 L-Glutamate + 0.5 Glycine + 0.05 L-Histidine + 0.5 L-Isoleucine + 0.5 L-Leucine + 0.5 L-Lysine + 0.25 L-Methionine + 0.5 L-Phenylalanine + 0.25 L-Proline + 0.5 L-Serine + 0.5 L-Threonine + 0.05 L-Tryptophan + 0.25 L-Tyrosine + 0.5 L-Valine + H2O + 20 ATP => Protein biosynthesis + 20 ADP + 20 Phosphate in the cytosol. Protein biosynthesis, no gene assigned.
- 0.4 Protein biosynthesis + 0.15 RNA transcription + 0.05 DNA replication + 0.05 Lipid + 0.2 Cofactor Pool + 20 H2O + 20 ATP => Biomass + 20 ADP + 20 Phosphate in the cytosol. Biomass Reaction, no gene assigned.
- Base Q + tRNA guanine <=> tRNA queuine + Guanine in the cytosol. tRNA-guanine:queuine tRNA-ribosyltransferase (EC 2.4.2.29), encoded by psf:PSE_3210 or nsi:A6J88_06555.
- Adenosine 3-5-bisphosphate + H2O => AMP + Phosphate in the cytosol. 3'(2'),5'-BISPHOSPHATE-NUCLEOTIDASE-RXN (EC 3.1.3.7), encoded by dal:Dalk_2742 or kst:KSMBR1_2007 or nsi:A6J88_06405.
- cis-2-Chlorodienelactone + H2O => 2-Chloromaleylacetate + ADP in the cytosol. R05511_c (EC 3.1.1.45), encoded by xba:C7S18_18470 or lug:FPZ22_12545 or llu:AKJ09_01258.
- (2Z,6Z,10Z,14Z,18Z,22Z,26Z,30Z,34E,38E)-3,7,11,15,19,23,27,31,35,39,43-undecamethyltetratetraconta-2,6,10,14,18,22,26,30,34,38,42-undecaen-1-yl phosphate + UDP-glucose <=> alpha-D-Glucopyranosyl-diphospho-ditrans,octacis-undecaprenol + UMP in the cytosol. UDP-glucose:ditrans,octacis-undecaprenyl-phosphate glucose phosphotransferase (EC 2.7.8.31), encoded by saci:Sinac_5390.
- 30 H2O + 30 UDP-glucose + 30 UDP-N-acetyl-D-galactosamine <=> tcam + 30 UDP + 60 H+ + 30 UMP in the cytosol. Minor Teichoic Acid Synthesis (N=30), no gene assigned.
- H2O + 30 UDP-glucose + 30 UDP-N-acetyl-D-galactosamine <=> 30 UDP + 30 H+ + 30 UMP + tcam in the cytosol. TECA4S, no gene assigned.
- Acyl-[acyl-carrier protein] + NADP <=> trans-2,3-Dehydroacyl-[acyl-carrier protein] + NADPH + H+ in the cytosol. 1.3.1.10-RXN (EC 1.3.1.104, 1.3.1.39), encoded by nsi:A6J88_02145.
- dTDPglucose <=> dTDP-galactose in the cytosol. dTDPglucose 4-epimerase (EC 5.1.3.2), encoded by mtho:MOTHE_c06240 or com:CMT41_10415 or erf:FIU90_05980 or srh:BAY15_2864.
- Vitamin K + NADH + H+ <=> Reduced Vitamin K + NAD in the cytosol. NADH:(quinone-acceptor) oxidoreductase (EC 1.6.5.2), encoded by esj:SJ05684_b55300 or nsi:A6J88_08805 or nsi:A6J88_01510 or dat:HRM2_16600 or nsi:A6J88_07345.
- Monocarboxylic acid amide + H2O <=> NH3 + Carboxylic acid in the cytosol. Monocarboxylic acid amide amidohydrolase (EC 3.5.1.4), encoded by nsi:A6J88_02270 or lagg:B0E33_10030 or vei:Veis_0353.
- H2O2 + Methanol => Formaldehyde + 2 H2O in the cytosol. Methanol Hydrogen Peroxide Oxidoreductase (EC 1.11.1.21, 1.11.1.6, 1.11.1.7), encoded by nsi:A6J88_00325.
- 2 Amylose <=> Starch in the cytosol. 1,4-alpha-glucan branching enzyme / starch branching enzyme class II (SBE2-1) (EC 2.4.1.18), encoded by lpk:LACPI_0555 or nsi:A6J88_11485.
- 2-Hydroxyethyl-ThPP + Pyruvate <=> TPP + (2S)-2-hydroxy-2-methyl-3-oxobutanoate in the cytosol. (S)-2-Acetolactate pyruvate-lyase (carboxylating) (EC 2.2.1.6), encoded by rub:GBA63_11955 or nsi:A6J88_01100 or nsi:A6J88_01095.
- 2-Oxobutyrate + 2-Hydroxyethyl-ThPP <=> 2-Aceto-2-hydroxybutanoate + TPP in the cytosol. (S)-2-Aceto-2-hydroxybutanoate pyruvate-lyase (carboxylating) (EC 2.2.1.6), encoded by rub:GBA63_11955 or nsi:A6J88_01100 or nsi:A6J88_01095.
- Pyruvate + 2-Hydroxyethyl-ThPP <=> TPP + ALCTT in the cytosol. 2-Acetolactate pyruvate-lyase (carboxylating) (EC 2.2.1.6), encoded by rub:GBA63_11955 or nsi:A6J88_01100 or nsi:A6J88_01095.
- O2 + L-Malate => H2O2 + Oxaloacetate in the cytosol. Malate Oxidase (EC 1.1.3.3), encoded by nsi:A6J88_04340 or acti:UA75_05545.
- 3 H2O + NADP + H2S <=> NADPH + 5 H+ + Sulfite in the cytosol. Hydrogen Sulfide Nadp Oxidoreductase, encoded by nsi:A6J88_11925 or rpc:RPC_0660 or nsi:A6J88_06625 or bmyc:DJ92_1849 or sse:Ssed_3767.
- H2S2O3 + O-Acetyl-L-serine + trdrd <=> Acetate + H+ + Sulfite + L-Cysteine + trdox in the cytosol. O3-Acetyl-L-serine acetate-lyase (adding hydrogen sulfide) (EC 2.5.1.47, 2.5.1.49), encoded by pfla:Pflav_073950 or nsi:A6J88_12630.
- 2 L-Cysteine => 2 H+ + L-Cystine in the cytosol. rxn11118, no gene assigned.
- L-Cysteine + Dethiobiotin => L-Alanine + 2 H+ + BIOT in the cytosol. biotin synthase (ala-L producing), no gene assigned.
- 0.005 BIOT + 0.005 PAN + 0.005 Pyridoxol + 0.005 Folate + 0.005 Nicotinamide + 0.005 ABEE + 0.005 Riboflavin + 0.005 Thiamin + 0.005 Co2+ + 0.005 Mn2+ + 0.005 Mg + 0.005 Na+ + 0.005 Ca2+ + 0.005 Fe2+ + 0.005 K+ + 0.005 Cl- + 0.005 Acetyl-CoA + 0.0005 CoA + 0.0005 FAD + 0.005 NAD + 0.005 NADH + 0.005 NADP + 0.005 NADPH + 0.005 ATP + 0.005 ADP + 0.5 Phosphate + 0.005 PPi + 0.005 GTP + 0.005 GDP => Cofactor Pool in the cytosol. Cofactor Pool, no gene assigned.
- Citrate <=> Isocitrate in the cytosol. Aconitate Hydratase, Glyoxysome (EC 4.2.1.3), encoded by nsi:A6J88_06895 or afa:UZ73_16120 or hyf:DTO96_101282.
- 5beta-Cholestane-3alpha,7alpha,26-triol + NAD <=> 3alpha,7alpha-Dihydroxy-5beta-cholestan-26-al + NADH + H+ in the cytosol. rxn03282 (EC 1.1.1.1), encoded by std:SPPN_10495.
- H2O + NAD + 3alpha,7alpha-Dihydroxy-5beta-cholestan-26-al <=> 3alpha,7alpha-Dihydroxy-5beta-cholestanate + NADH + 2 H+ in the cytosol. 3alpha,7alpha-Dihydroxy-5beta-cholestan-26-al:NAD+ oxidoreductase (EC 1.2.1.3), encoded by nsi:A6J88_06175.
- DNA 5'-phosphate + ATP <=> DNA + PPi + AMP in the cytosol. (Deoxyribonucleotide)n:5'-phospho-(deoxyribonucleotide)m ligase (AMP-forming) (EC 6.5.1.1), encoded by pdx:Psed_3144 or ppsy:AOC04_12150 or nsi:A6J88_03595 or ppz:H045_08195.
- NAD + DNA 5'-phosphate <=> AMP + Nicotinamide ribonucleotide + DNA in the cytosol. (Deoxyribonucleotide)n:5'-phospho-(deoxyribonucleotide)m ligase (AMP-forming, NMN-forming) (EC 6.5.1.2), encoded by nsi:A6J88_13375 or nsi:A6J88_03595 or rum:CK1_05510 or rmc:RMONA_03735.
- [tRNA(Ile2)]-cytidine34 + ATP + L-Lysine <=> [tRNA(Ile2)]-lysidine34 + H2O + PPi + AMP in the cytosol. L-lysine:[tRNA(Ile2)]-cytidine34 ligase (AMP-forming) (EC 6.3.4.19), encoded by pchi:PC41400_03220 or nsi:A6J88_11380.
- ATP + N-Acetyl-beta-D-glucosamine <=> 2-acetamido-2-deoxy-1-O-phosphonato-alpha-D-glucopyranose + ADP + H+ in the cytosol. ATP:N-acetyl-D-glucosamine 1-phosphotransferase (EC 2.7.1.162), encoded by aak:AA2016_0761 or pmz:HMPREF0659_A5818 or nsi:A6J88_04345.
- Dihydrolipoamide + NAD <=> Lipoamide + NADH + H+ in the cytosol. Dihydrolipoamide Dehydrogenase (EC 1.8.1.4), encoded by nsi:A6J88_09450 or nsi:A6J88_13640 or nsi:A6J88_12565.
- Pyruvate + H+ + Lipoamide => S-Acetyldihydrolipoamide + CO2 in the cytosol. PYRUVATEDECARB-RXN (EC 1.2.4.1), encoded by nsi:A6J88_09435.
- H+ + 3-Methyl-2-oxobutanoate + Lipoamide => S-(2-Methylpropionyl)-dihydrolipoamide + CO2 in the cytosol. 3-Methyl-2-Oxobutanoate:Lipoamide Oxidoreductase(Decarboxylating And Acceptor-2-Methylpropanoylating) (EC 1.2.4.4), encoded by sta:STHERM_c19760.
- 2-Oxo-3-methylvalerate + H+ + Lipoamide <=> S-(2-Methylbutanoyl)-dihydrolipoamide + CO2 in the cytosol. 2-oxoisovalerate dehydrogenase, putative / 3-methyl-2-oxobutanoate dehydrogenase, putative / branched-chain alpha-keto acid dehydrogenase E1 alpha subunit, putative (EC 1.2.4.4), encoded by sta:STHERM_c19760.
- 4MOP + Lipoamide <=> S-(3-Methylbutanoyl)-dihydrolipoamide-E + CO2 in the cytosol. 4-Methyl-2-Oxopentanoate:[Dihydrolipoyllysine-Residue (2-Methylpropanoyl)Transferase] Lipoyllysine 2-Oxidoreductase (Decarboxylating, Acceptor-2-Methylpropanoylating) (EC 1.2.4.4), encoded by sta:STHERM_c19760.
- NADH + FAD + H+ <=> NAD + FADH2 in the cytosol. Fadh2:Nad+ Oxidoreductase (EC 1.5.1.37), encoded by nsi:A6J88_13285 or lga:LGAS_1750.
- Riboflavin + NADH + 2 H+ <=> Reduced riboflavin + NAD in the cytosol. Reduced-Riboflavin:Nad+ Oxidoreductase (EC 1.5.1.30, 1.5.1.41), encoded by nsi:A6J88_13285 or lga:LGAS_1750.
- ATP + Adenylylselenate <=> 3'-Phosphoadenylylselenate + ADP + H+ in the cytosol. ATP:adenylylsulfate 3'-phosphotransferase (EC 2.7.1.25), encoded by sno:Snov_3279 or lug:FPZ22_04235 or taz:TREAZ_1731 or trb:HB776_07385 or pmob:HG718_01310 or rpt:Rpal_0824.
- Cyanoglycoside + H2O <=> Cyanohydrin + D-Glucose in the cytosol. Cyanoglycoside glucohydrolase (EC 3.2.1.21), encoded by lxy:O159_27230 or now:GBF35_11770.
- Se-Methylselenocysteine + (5-L-Glutamyl)-peptide <=> 5-L-Glutamyl-Se-methylselenocysteine + Peptide in the cytosol. (5-L-Glutamyl)-Peptide:Se-Methylselenocysteine 5-Glutamyltransferase (EC 2.3.2.2), encoded by nsi:A6J88_03200.
- Leukotriene C4 + H2O <=> LTD4 + 2-Aminoglutaric acid in the cytosol. gamma-glutamyltranspeptidase family protein (EC 2.3.2.2), encoded by nsi:A6J88_03200.
- 2-Aminoglutaric acid + H+ + L-3-Cyanoalanine => gamma-Glutamyl-3-aminopropiononitrile + H2O + CO2 in the cytosol. Gamma Glutamyl Beta Aminopropiononitrile Amidohydrolase, encoded by nsi:A6J88_03200.
- [Protein]-L-serine + UDP-N-acetylglucosamine <=> [Protein]-3-O-(N-acetyl-D-glucosaminyl)-L-serine + UDP in the cytosol. UDP-N-acetyl-D-glucosamine:protein-O-beta-N-acetyl-D-glucosaminyl transferase (EC 2.4.1.255), encoded by acy:Anacy_3574 or chj:NCTC10426_01937.
- tRNA(Sec) + ATP + L-Serine <=> L-Seryl-tRNA(Sec) + 2 ADP + PPi + AMP in the cytosol. L-serine:tRNASec ligase (AMP-forming) (EC 6.1.1.11), encoded by nsi:A6J88_06260.
- NAD + 4-(Phosphonooxy)-threonine => NADH + CO2 + 3-Amino-2-oxopropyl phosphate in the cytosol. 4-(phosphonooxy)threonine:NAD oxidoreductase (EC 1.1.1.262), encoded by nsi:A6J88_02615.
- tRNA uridine + C15812 + ATP <=> C15811 + tRNA containing s2U + PPi + AMP in the cytosol. [enzyme]-S-sulfanylcysteine:tRNA-uridine sulfurtransferase(ATP-hydrolysing) (EC 2.8.1.4), encoded by nsi:A6J88_07170 or rxy:Rxyl_1354.
- tRNA containing s2U + Glycine + 5-Formyltetrahydrofolate + AH2 <=> tRNA containing cnm5s2U + H2O + Tetrahydrofolate + A in the cytosol. tRNA uridine 5-carboxymethylaminomethyl modification, encoded by pbs:Plabr_2705 or tle:Tlet_1410 or nsi:A6J88_03560 or nsi:A6J88_04175 or mge:MG_008 or ssdc:SSDC_01555 or eex:EZJ17_08940 or proc:Ptc2401_00167.
- Butyryl-CoA + A <=> Crotonyl-CoA + AH2 in the cytosol. Butanoyl Coa Acceptor 2 3 Oxidoreductase (EC 1.3.8.1), encoded by fnu:FN1424.
- tRNA containing cnm5s2U + H2O + O2 <=> tRNA containing 5-aminomethyl-2-thiouridine + H2O2 + Glyoxalate in the cytosol. tRNA containing 5-carboxymethylaminomethyl-2-thiouridine:oxygenoxidoreductase (EC 1.5.3.-), encoded by crz:D1345_12725.
- tRNA containing 5-aminomethyl-2-thiouridine + S-Adenosyl-L-methionine <=> tRNA containing 5-methylaminomethyl-2-thiouridylate + S-Adenosyl-homocysteine + H+ in the cytosol. S-adenosyl-L-methionine:tRNA 5-methylaminomethyl-2-thiouridinemethyltransferase (EC 2.1.1.61), encoded by crz:D1345_12725.
- S-Adenosyl-L-methionine + tRNA guanine <=> tRNA containing N1-methylguanine + S-Adenosyl-homocysteine + H+ in the cytosol. S-Adenosyl-L-methionine:tRNA (guanine-N1-)-methyltransferase, encoded by nsi:A6J88_13425 or hje:HacjB3_08505.
- rRNA + S-Adenosyl-L-methionine <=> rRNA containing N2-methylguanine + S-Adenosyl-homocysteine in the cytosol. S-adenosyl-L-methionine:rRNA (guanine-N2-)-methyltransferase (EC 2.1.1.171, 2.1.1.172, 2.1.1.173), encoded by dsf:UWK_00711 or crz:D1345_03505 or nsi:A6J88_04055 or mec:Q7C_28 or tra:Trad_1853 or mbj:KQ51_00154.
- Cobalt-precorrin 6B + 2 S-Adenosyl-L-methionine <=> Cobalt-precorrin 8 + CO2 + 2 S-Adenosyl-homocysteine + H+ in the cytosol. precorrin-6Y C5,15-methyltransferase (decarboxylating) (EC 2.1.1.132), encoded by sip:N597_05035.
- D-Glucuronyl-N-acetyl-1,3-beta-D-galactosaminylproteoglycan + UDP-N-acetyl-D-galactosamine <=> N-Acetyl-beta-D-galactosaminyl-1,4-beta-D-glucuronyl-N-acetyl-1,3- beta-D-galactosaminylproteoglycan + UDP in the cytosol. Udp-N-Acetyl-D-Galactosamine:D-Glucuronyl-N-Acetyl-1,3-Beta-D-Galactosaminylproteoglycan Beta-1,4-N-Acetylgalactosaminyltransferase (EC 2.4.1.175), encoded by fbl:Fbal_0446 or this:HZT40_01845.
- N-Acetyl-beta-D-galactosaminyl-(1->4)-beta-D- glucuronosylproteoglycan + UDPglucuronate <=> beta-D-Glucuronosyl-(1->3)-N-acetyl-beta-D-galactosaminyl-(1->4)- beta-D-glucuronosylproteoglycan + UDP in the cytosol. Alpha-D-Glucuronate:N-Acetyl-Beta-D-Galactosaminyl-(1->4)-Beta-D-Glucuronosyl-Proteoglycan 3-Beta-Glucuronosyltransferase (EC 2.4.1.226), encoded by fbl:Fbal_0446 or this:HZT40_01845.
- H2O + 2 NAD + L-Histidinol <=> 2 NADH + 3 H+ + L-Histidine in the cytosol. Histidinol dehydrogenase (EC 1.1.1.23), encoded by nsi:A6J88_06980.
- 2-Propyn-1-al + H2O + NAD <=> Propynoate + NADH + 2 H+ in the cytosol. 2-Propyn-1-al:NAD+ oxidoreductase (EC 1.2.1.3), encoded by nsi:A6J88_06175.
- ATP + D-Fructose <=> ADP + H+ + D-fructose-6-phosphate in the cytosol. Fructokinase (EC 2.7.1.1, 2.7.1.4), encoded by nsi:A6J88_12925.
- 2 H+ + 2 Reducedferredoxin <=> 2 Oxidizedferredoxin + H2 in the cytosol. (FeFe)-hydrogenase (EC 1.12.7.2, 1.12.99.-), encoded by emi:Emin_1130 or thg:TCELL_1277.
- CO2 + H+ + Succinyl-CoA + Reducedferredoxin <=> CoA + 2-Oxoglutarate + Oxidizedferredoxin in the cytosol. 2-oxoglutarate synthase (EC 1.2.7.3), encoded by vdi:Vdis_2275.
- 10 2-Oxoglutarate + 10 L-Glutamine + 20 H+ + 7 Reducedferredoxin <=> 20 L-Glutamate + 7 Oxidizedferredoxin in the cytosol. L Glutamate Ferredoxin Oxidoreductase Transaminating, no gene assigned.
- Neurosporene + H2 => zeta-Carotene in the cytosol. Zeta Carotene Hydrogen Donor Oxygen Oxidoreductase, encoded by mum:FCL38_01890.
- 12 Reduced-ferredoxins + 40 H2O + 40 ATP + N2 <=> 12 Oxidized-ferredoxins + 40 ADP + 40 Phosphate + 2 NH3 + 26 H+ + 3 H2 in the cytosol. rxn41598_c (EC 1.18.6.2), no gene assigned.
- Glycerol-3-phosphate + Acyl-[acyl-carrier protein] <=> 1-Acyl-sn-glycerol 3-phosphate + ACP in the cytosol. acyl-ACP:sn-glycerol-3-phosphate 1-O-acyltransferase (EC 2.3.1.15), encoded by nsi:A6J88_06800 or nsi:A6J88_05275.
- 1-Acyl-sn-glycerol 3-phosphate + Acyl-[acyl-carrier protein] <=> ACP + 1,2-diacyl-sn-glycerol 3-phosphate in the cytosol. acyl-ACP:1-acyl-sn-glycerol-3-phosphate 2-O-acyltransferase (EC 2.3.1.51), encoded by nsi:A6J88_13650 or nsi:A6J88_13485 or nsi:A6J88_06035.
- 18 H+ + 15 Butyryl-ACP + 4 Malonyl-acyl-carrierprotein- <=> 4 CO2 + 4 3-Oxohexanoyl-[acp] + 15 ACP in the cytosol. Butyryl [Acyl Carrier Protein] Malonyl [Acyl Carrier Protein] C Acyltransferase Decarboxylating, no gene assigned.
- Glycerol-3-phosphate + Myristoyl-ACP <=> 1-tetradecanoyl-sn-glycerol 3-phosphate + ACP in the cytosol. glycerol-3-phosphate acyltransferase (C14:0) (EC 2.3.1.15), no gene assigned.
- Stearoyl-[acyl-carrier protein] + 1-octadecanoyl-sn-glycerol 3-phosphate <=> ACP + (2R)-2,3-bis(octadecanoyloxy)propyl phosphate in the cytosol. rxn41635_c, no gene assigned.
- 1-tetradecanoyl-sn-glycerol 3-phosphate + H+ + Myristoyl-ACP <=> 1,2-ditetradecanoyl-sn-glycerol 3-phosphate + ACP in the cytosol. 1-tetradecanoyl-sn-glycerol 3-phosphate O-acyltransferase (n-C14:0) (EC 2.3.1.51), no gene assigned.
- CDP-1,2-ditetradecanoylglycerol + H2O <=> 1,2-ditetradecanoyl-sn-glycerol 3-phosphate + CMP + H+ in the cytosol. CDP-Diacylglycerol pyrophostatase (n-C14:0) (EC 3.6.1.26), no gene assigned.
- ATP + 1,2-Diacyl-sn-glycerol ditetradecanoyl <=> ADP + 1,2-ditetradecanoyl-sn-glycerol 3-phosphate in the cytosol. diacylglycerol kinase (n-C14:0) (EC 2.7.1.107), no gene assigned.
- PPi + 4--cytidine5-diphospho-2-C-methyl-D-erythritol => ADP + CTP + 2-C-methyl-D-erythritol4-phosphate in the cytosol. CTP: 2-C-Methyl-D-erythritol 4-phosphate cytidylyltransferase (EC 2.7.7.60), encoded by nsi:A6J88_08255.
- tRNA precursor + ATP + 2 CTP <=> tRNA with a 3' CCA end + 3 PPi in the cytosol. CTP,CTP,ATP:tRNA cytidylyl,cytidylyl,adenylyltransferase (EC 2.7.7.72), encoded by bbat:Bdt_1797 or nsi:A6J88_10365.
- tRNA with a 3' CC + ATP <=> PPi + H+ + tRNA with a 3' CCA end in the cytosol. ATP:tRNA adenylyltransferase (EC 2.7.7.72), encoded by bbat:Bdt_1797 or nsi:A6J88_10365.
- CTP + tRNA precursor <=> tRNA with a 3' cytidine + PPi in the cytosol. CTP:tRNA cytidylyltransferase (EC 2.7.7.72), encoded by bbat:Bdt_1797 or nsi:A6J88_10365.
- CTP + tRNA with a 3' cytidine <=> tRNA with a 3' CC + PPi + H+ in the cytosol. CTP:tRNA cytidylyltransferase (EC 2.7.7.72), encoded by bbat:Bdt_1797 or nsi:A6J88_10365.
- 0.5 CTP + 0.5 UTP + 2 ATP + 0.5 GTP + H2O => RNA transcription + 2 ADP + 2 Phosphate + PPi in the cytosol. RNA transcription, no gene assigned.
- H+ + 5 PRPP + 3 Quinolinate => 13 CO + 6 PPi + 3 Nicotinate ribonucleotide in the cytosol. Nicotinate Nucleotide Pyrophosphate Phosphoribosyltransferase Carboxylating, encoded by nsi:A6J88_13750.
- Thioether + O-Succinyl-L-homoserine <=> Succinate + Homocysteine in the cytosol. O4 Succinyl L Homoserine Hydrogen Sulfide S 3 Amino 3 Carboxypropyl Transferase; O Succinyl L Homoserine Succinate Lyase Adding Hydrogen Sulfide, encoded by nsi:A6J88_00570.
- 3 Fumarate + ProtoporphyrinogenIX <=> 3 Succinate + Protoporphyrin in the cytosol. protoporphyrinogen oxidase (anaerobic) (EC 1.3.3.4), no gene assigned.
- Protoporphyrin <=> Heme in the cytosol. Ferrochelatase, mitochondrial, no gene assigned.
- UDP-glucose <=> Cellulose + UDP in the cytosol. Cellulose Synthase (Udp-Forming) (EC 2.4.1.12), encoded by vam:C4F17_04940 or vbo:CKY39_14645.
- H2O + 2 Cellulose <=> CELB in the cytosol. R06200 (EC 3.2.1.4, 3.2.1.91), encoded by ceg:D0C16_18770.
- H2O + ATP + Selenomethionine <=> Se-Adenosylselenomethionine + Phosphate + PPi + H+ in the cytosol. Atp:L-Selenomethione S-Adenosyltransferase (EC 2.5.1.6), encoded by nsi:A6J88_00265.
- Protein asparagine + Oligosaccharide-PP-Dol <=> Glycoprotein with the oligosaccharide chain attached by N-glycosyl linkage to protein L-asparagine + Dolichyl diphosphate in the cytosol. Dolichyl-Diphosphooligosaccharide:Protein-L-Asparagine Oligopolysaccharidotransferase (EC 2.4.1.119, 2.4.99.18), encoded by nga:Ngar_c06000 or nfn:NFRAN_1376.
- 2-Dehydro-D-galactonate + NADP <=> 2,5-diketo-D-gluconate + NADPH + H+ in the cytosol. 2-dehydro-L-idonate:NADP+ 5-oxidoreductase (EC 1.1.1.274), encoded by nmj:NM96_03950.
- 2-Octaprenylphenol + CO2 => ADP + 3-Octaprenyl-4-hydroxybenzoate in the cytosol. 3-octaprenyl-4-hydroxybenzoate carboxy-lyase (EC 4.1.1.-), encoded by nsi:A6J88_00295 or nsi:A6J88_06160.
- 3-Hydroxy-L-1-pyrroline-5-carboxylate + 2 H2O + NAD => NADH + ADP + (2S,4R)-2-amino-4-hydroxypentanedioate in the cytosol. L-1-Pyrroline-3-hydroxy-5-carboxylate:NAD+ oxidoreductase (EC 1.5.1.12), encoded by nsi:A6J88_01190.
- 2 H2O + NADP + 3-Hydroxy-L-1-pyrroline-5-carboxylate => NADPH + ADP + (2S,4R)-2-amino-4-hydroxypentanedioate in the cytosol. L-1-Pyrroline-3-hydroxy-5-carboxylate:NADP+ oxidoreductase (EC 1.5.1.12), encoded by nsi:A6J88_01190.
- NADP + 6-O-phosphonato-alpha-D-glucopyranose <=> NADPH + H+ + 6-phospho-D-glucono-1-5-lactone in the cytosol. Glucose 6-Phosphate Dehydrogenase (G6P-A) (EC 1.1.1.49), encoded by nsi:A6J88_00060.
- Plastoquinol-9 + 2 Oxidized plastocyanin <=> Plastoquinone A + 2 Reduced plastocyanin + 2 H+ in the cytosol. Plastoquinol:oxidized-plastocyanin oxidoreductase (EC 1.10.9.1), encoded by syr:SynRCC307_0704.
- Plastoquinol-1 + 2 Oxidized plastocyanin <=> Plastoquinone-1 + 2 H+ + 2 Reduced plastocyanin in the cytosol. Plastoquinol:oxidized-plastocyanin oxidoreductase (EC 1.10.9.1), encoded by syr:SynRCC307_0704.
- CDP-1,2-ditetradecanoylglycerol + Glycerol-3-phosphate <=> Phosphatidylglycerophosphate ditetradecanoyl + CMP in the cytosol. Phosphatidylglycerol synthase (n-C14:0) (EC 2.7.8.5), no gene assigned.
- 0.005 Phosphatidylglycerophosphate ditetradecanoyl + 0.005 Phosphatidylglycerophosphate dihexadecanoyl + 0.005 Phosphatidylglycerol dioctadecanoyl + 0.005 Diglucosyl-1,2 dipalmitoylglycerol + 0.005 Diglucosyl-1,2 dimyristoylglycerol + 0.005 Monoglucosyl-1,2 dipalmitoylglycerol + 0.005 Monoglucosyl-1,2 dimyristoylglycerol => Lipid in the cytosol. Lipid composition, no gene assigned.
- CDP-1,2-dihexadecanoylglycerol + Glycerol-3-phosphate <=> Phosphatidylglycerophosphate dihexadecanoyl + CMP in the cytosol. Phosphatidylglycerol synthase (n-C16:0) (EC 2.7.8.5), no gene assigned.
- <=> ADP + GTP in the cytosol. JM_Cre_739, no gene assigned.
- NADPH + 3 O2 + 2 L-Arginine => 2 H2O + NADP + H+ + 2 Citrulline + 2 NO in the cytosol. L-Arginine,NADPH:oxygen oxidoreductase (nitric-oxide-forming) (EC 1.14.13.39), no gene assigned.
- GSH + 2-(S-Glutathionyl)acetyl chloride <=> 2-(S-Glutathionyl)acetyl glutathione in the cytosol. 2-(S-Glutathionyl)acetyl chloride:glutathione R-transferase (EC 2.5.1.18), no gene assigned.
- 1,2-Diacyl-sn-glycerol ditetradecanoyl + UDP-glucose <=> UDP + Monoglucosyl-1,2 dimyristoylglycerol in the cytosol. myristoyl-UDP-glucosyltransferase (monoglucosyl), no gene assigned.
- Monoglucosyl-1,2 dimyristoylglycerol + UDP-glucose <=> Diglucosyl-1,2 dimyristoylglycerol + UDP in the cytosol. myristoyl-UDP-glucosyltransferase (diglucosyl), no gene assigned.
- L-Inositol + CDP-1,2-dihexadecanoylglycerol <=> CMP + H+ + 1-Phosphatidyl-myo-inositol in the cytosol. CDP diacylglycerol inositon 3-phosphatidyltransferase, no gene assigned.
- H2O + 1-Phosphatidyl-myo-inositol <=> H+ + Inositol 1-phosphate + 1,2-Diacyl-sn-glycerol dihexadecanoyl in the cytosol. phospholipase C, no gene assigned.
- 1,2-Diacyl-sn-glycerol dihexadecanoyl + UDP-glucose <=> UDP + Monoglucosyl-1,2 dipalmitoylglycerol in the cytosol. palmitoyl-UDP-glucosyltransferase (monoglucosyl), no gene assigned.
- Monoglucosyl-1,2 dipalmitoylglycerol + UDP-glucose <=> Diglucosyl-1,2 dipalmitoylglycerol + UDP in the cytosol. palmitoyl-UDP-glucosyltransferase (diglucosyl), no gene assigned.
- dATP + 0.5 dCTP + TTP + 0.5 dGTP + 4 ATP + H2O => DNA replication + 4 ADP + 4 Phosphate + PPi in the cytosol. DNA replication, no gene assigned.
- Dihydromonacolin L => 11 NADPH + S-Adenosyl-L-methionine + Acetyl-CoA + 10 H+ + 8 Malonyl-CoA in the cytosol. acyl-CoA:malonyl-CoA C-acyltransferase (decarboxylating, oxoacyl- (EC 2.3.1.161), no gene assigned.
- S-Adenosyl-L-methionine + 2 S + Octanoyl-ACP <=> L-Methionine + H+ + 5'-Deoxyadenosine + Lipoyl-ACP in the cytosol. Octanoyl [Acp] Sulfur Sulfurtransferase, encoded by nsi:A6J88_11085.
- S-Adenosyl-L-methionine + 2 S + Protein N6-(octanoyl)lysine <=> L-Methionine + H+ + 5'-Deoxyadenosine + Protein N6-(lipoyl)lysine in the cytosol. Protein N6 Octanoyl Lysine Sulfur Sulfurtransferase, encoded by nsi:A6J88_11085.
- Carboxybiotin-carboxyl-carrier protein + Acetyl-CoA <=> Holo-[carboxylase] + Malonyl-CoA in the cytosol. Acetyl-Coa Carboxylase (Biotin-Dependent) (EC 6.4.1.2), encoded by nsi:A6J88_07060 or nsi:A6J88_11385.
- NADPH + Acetyl-CoA + H+ + Malonyl-CoA <=> 2 H2O + 2 NADP + 2 CoA + 2 CO2 + Higher fatty acid in the cytosol. acyl-CoA:malonyl-CoA C-acyltransferase(decarboxylating, oxoacyl- and enoyl-reducing and thioester-hydrolysing) (EC 2.3.1.85), no gene assigned.
- ATP + H2CO3 + Holo-[carboxylase] <=> ADP + Phosphate + H+ + Carboxybiotin-carboxyl-carrier protein in the cytosol. biotin carboxylase (EC 6.3.4.14), encoded by nsi:A6J88_00895.
- L-2-Amino-4-(hydroxymethylphosphinyl)butanoate + Acetyl-CoA <=> N-Acetylphinothricin + CoA + H+ in the cytosol. acetyl-CoA:phosphinothricin N-acetyltransferase (EC 2.3.1.183), encoded by sfi:SFUL_4404.
- L-Tryptophan + 4-methylthio 2-oxobutyrate => L-Methionine + p-hydroxyphenylpyruvate in the cytosol. Aminotransferase, no gene assigned.
- Glycerol-3-phosphate + CDP-1,2-dioctadecanoylglycerol <=> CMP + Phosphatidylglycerophosphate dioctadecanoyl in the cytosol. Phosphatidylglycerol synthase (n-C18:0) (EC 2.7.8.5), no gene assigned.
- Phosphatidylglycerophosphate dioctadecanoyl + H2O <=> Phosphatidylglycerol dioctadecanoyl + Phosphate + H+ in the cytosol. phosphatidylglycerol phosphate phosphatase (n-C18:0) (EC 3.1.3.27), no gene assigned.
- O2 + 4 H+ + 4 Cytochrome c2+ <=> 2 H2O + 4 Cytochrome c3+ in the cytosol. Cytochrome C Oxidase (EC 1.7.2.1, 1.9.3.1), encoded by hhy:Halhy_4875.
- H2O + Nitrite + 2 Cytochrome c3+ <=> Nitrate + 3 H+ + 2 Cytochrome c2+ in the cytosol. Nitrite:(acceptor) oxidoreductase (EC 1.7.99.4), encoded by nsi:A6J88_00655 or elp:P12B_c1661 or nsi:A6J88_00645 or nsi:A6J88_00725.